Ascorbate and aldarate metabolism in Shigella flexneri 2a str. 301
Subsystem of KBase model GCF_000006925.2, a genome-scale metabolic model of Shigella flexneri 2a str. 301. It holds 4 reactions and 3 genes.
The model file names no subsystems; reactions are grouped by the subsystem or pathway that their identifiers have in BiGG, VMH, KEGG or MetaCyc, so a group may be only a fragment of its pathway.

reaction | equation | compartment | EC | gene rule | PMID
galactarate hydro-lyase (5-dehydro-4-deoxy-D-glucarate-forming) | D-Mucic acid -> H2O + 5-Dehydro-4-deoxy-D-glucarate | cytosol | 4.2.1.42 | yhaG | -
D-glucarate hydro-lyase | D-Glucarate -> H2O + 2-Dehydro-3-deoxy-D-glucarate | cytosol | 4.2.1.40 | ygcX | -
L-ascorbate 6-phosphate lactonase | H2O + L-Ascorbate 6-phosphate -> 3-keto-L-gulonate-6-phosphate | cytosol | 3.1.1.- | yjfR | -
D-Glucarate hydro-lyase | D-Glucarate -> H2O + 5-Dehydro-4-deoxy-D-glucarate | cytosol | 4.2.1.40 | ygcX | -

Genes: yhaG, ygcX, yjfR